A KEGG organism pathway
Organism: Mycobacterium tuberculosis CTRI-2 (Prokaryotes > Bacteria > Actinomycetota > Mycobacterium)
The steps and any description are KEGG's general ones. This genome's genes are matched to them by orthology.

## Reaction sequence 1 (genes listed for only part of it)
1. Phosphoenolpyruvate + D-Erythrose 4-phosphate => 2-Dehydro-3-deoxy-D-arabino-heptonate 7-phosphate. Phosphoenolpyruvate + D-Erythrose 4-phosphate + H2O <=> 2-Dehydro-3-deoxy-D-arabino-heptonate 7-phosphate + Orthophosphate (R01826, EC 2.5.1.54). Catalysed by 3-deoxy-7-phosphoheptulonate synthase: aroG (MTCTRI2_2213).
2. 2-Dehydro-3-deoxy-D-arabino-heptonate 7-phosphate => 3-Dehydroquinate. 2-Dehydro-3-deoxy-D-arabino-heptonate 7-phosphate <=> 3-Dehydroquinate + Orthophosphate (R03083, EC 4.2.3.4). Catalysed by 3-dehydroquinate synthase: aroB (MTCTRI2_2587).
3. 3-Dehydroquinate <=> 3-Dehydroshikimate. 3-Dehydroquinate <=> 3-Dehydroshikimate + H2O (R03084, EC 4.2.1.10). Catalysed by 3-dehydroquinate dehydratase II: aroD (MTCTRI2_2586).
4. 3-Dehydroshikimate <=> Shikimate. Reaction R02413. No gene is listed for this step.
5. Shikimate => Shikimate 3-phosphate. ATP + Shikimate <=> ADP + Shikimate 3-phosphate (R02412, EC 2.7.1.71). Catalysed by shikimate kinase: aroK (MTCTRI2_2588).
6. Shikimate 3-phosphate <=> 5-O-(1-Carboxyvinyl)-3-phosphoshikimate. Phosphoenolpyruvate + Shikimate 3-phosphate <=> Orthophosphate + 5-O-(1-Carboxyvinyl)-3-phosphoshikimate (R03460, EC 2.5.1.19). Catalysed by 3-phosphoshikimate 1-carboxyvinyltransferase: aroA (MTCTRI2_3294).
7. 5-O-(1-Carboxyvinyl)-3-phosphoshikimate => Chorismate. 5-O-(1-Carboxyvinyl)-3-phosphoshikimate <=> Chorismate + Orthophosphate (R01714, EC 4.2.3.5). Catalysed by chorismate synthase: aroF (MTCTRI2_2589).

## Reaction sequence 2
1. Chorismate => Anthranilate. Chorismate + Ammonia <=> Anthranilate + Pyruvate + H2O (R00985, EC 4.1.3.27). Catalysed by anthranilate synthase component I: trpE (MTCTRI2_1636). Alternatively: Chorismate + L-Glutamine <=> Anthranilate + Pyruvate + L-Glutamate (R00986, EC 4.1.3.27). Catalysed by anthranilate synthase component I: trpE.
2. Anthranilate <=> N-(5-Phospho-D-ribosyl)anthranilate. N-(5-Phospho-D-ribosyl)anthranilate + Diphosphate <=> Anthranilate + 5-Phospho-alpha-D-ribose 1-diphosphate (R01073, EC 2.4.2.18). Catalysed by anthranilate phosphoribosyltransferase: trpD (MTCTRI2_2227).
3. N-(5-Phospho-D-ribosyl)anthranilate <=> 1-(2-Carboxyphenylamino)-1-deoxy-D-ribulose 5-phosphate (R03509, EC 5.3.1.24). Catalysed by phosphoribosyl isomerase A: hisA (MTCTRI2_1630).
4. 1-(2-Carboxyphenylamino)-1-deoxy-D-ribulose 5-phosphate <=> Indoleglycerol phosphate. 1-(2-Carboxyphenylamino)-1-deoxy-D-ribulose 5-phosphate <=> Indoleglycerol phosphate + CO2 + H2O (R03508, EC 4.1.1.48). Catalysed by indole-3-glycerol phosphate synthase: trpC (MTCTRI2_1638).
5. Indoleglycerol phosphate <=> L-Tryptophan. L-Serine + Indoleglycerol phosphate <=> L-Tryptophan + D-Glyceraldehyde 3-phosphate + H2O (R02722, EC 4.2.1.20). Catalysed by tryptophan synthase alpha chain: trpA (MTCTRI2_1640); tryptophan synthase beta chain: trpB (MTCTRI2_1639).

## Reaction sequence 3
1. Chorismate <=> Prephenate (R01715, EC 5.4.99.5). Catalysed by chorismate mutase: MTCTRI2_0971, MTCTRI2_1917.
2. Prephenate => Phenylpyruvate. Prephenate <=> Phenylpyruvate + H2O + CO2 (R01373, EC 4.2.1.51). Catalysed by prephenate dehydratase: pheA (MTCTRI2_3917).
3. Phenylpyruvate <=> L-Phenylalanine. L-Phenylalanine + 2-Oxoglutarate <=> Phenylpyruvate + L-Glutamate (R00694, EC 2.6.1.9). Catalysed by histidinol-phosphate aminotransferase: hisC2 (MTCTRI2_3850), hisC1 (MTCTRI2_1627), cobC (MTCTRI2_2267).

## Reaction sequence 4
1. Chorismate <=> Prephenate. Reaction R01715 (MTCTRI2_0971, MTCTRI2_1917), as in step 1 of reaction sequence 3.
2. Prephenate <=> 3-(4-Hydroxyphenyl)pyruvate. Prephenate + NAD+ <=> 3-(4-Hydroxyphenyl)pyruvate + CO2 + NADH + H+ (R01728, EC 1.3.1.12). Catalysed by prephenate dehydrogenase: tyrA (MTCTRI2_3828).
3. 3-(4-Hydroxyphenyl)pyruvate <=> L-Tyrosine. L-Tyrosine + 2-Oxoglutarate <=> 3-(4-Hydroxyphenyl)pyruvate + L-Glutamate (R00734, EC 2.6.1.9). Catalysed by histidinol-phosphate aminotransferase: hisC2, hisC1, cobC.

## Further reactions
  L-Arogenate => L-Phenylalanine. L-Arogenate <=> L-Phenylalanine + H2O + CO2 (R00691, EC 4.2.1.51). Catalysed by prephenate dehydratase: pheA.
  Indoleglycerol phosphate <=> Indole. Indoleglycerol phosphate <=> Indole + D-Glyceraldehyde 3-phosphate (R02340, EC 4.2.1.20). Catalysed by tryptophan synthase alpha chain: trpA; tryptophan synthase beta chain: trpB.
  Indole => L-Tryptophan. L-Serine + Indole <=> L-Tryptophan + H2O (R00674, EC 4.2.1.20). Catalysed by tryptophan synthase alpha chain: trpA; tryptophan synthase beta chain: trpB.

The pathway described above: Phenylalanine, tyrosine and tryptophan biosynthesis - Mycobacterium tuberculosis CTRI-2
KEGG pathway mto00400
Class: Metabolism > Amino acid metabolism
